AGORA2 Fusobacterium nucleatum subsp polymorphum F0401: Glutamate metabolism
Organism: Fusobacterium nucleatum subsp polymorphum F0401
8 reactions and 14 genes.

1. glutamate racemase (GLUR), EC 5.1.1.3
   D-Glutamate ⇌ L-glutamate  (cytosol)
   Genes: 693991.3.152.peg or 693991.3.2119.peg or 693991.3.2120.peg
   MetaNetX MNXR31606

2. L-Alanine Transaminase (ALATA_L), EC 2.6.1.2
   2-Oxoglutarate + L-alanine ⇌ L-glutamate + Pyruvate  (cytosol)
   Genes: 693991.3.142.peg or 693991.3.143.peg
   Rhea 19456; KEGG R00258; MetaNetX MNXR95698

3. ATP:L-glutamate 1-phosphotransferase (G1PT)
   ATP + L-glutamate + proton ⇌ ADP + L-Glutamyl 1-phosphate  (cytosol)
   Genes: HMPREF9369_RS07595 or WP_008700720.1

4. Glutamine Synthetase (GLNS), EC 6.3.1.2
   ATP + L-glutamate + Ammonium → ADP + L-glutamine + proton + hydrogenphosphate  (cytosol)
   Genes: 693991.3.363_19.peg
   Rhea 16172; KEGG R00253; MetaNetX MNXR100024

5. glutaminase (GLUN), EC 1.4.1.13, 1.4.7.1, 3.5.1.2, 3.5.1.38, 4.3.3.6, 6.3.4.2, 6.3.5.2, 6.3.5.4, 6.3.5.5
   L-glutamine + Water → L-glutamate + Ammonium  (cytosol)
   Genes: 693991.3.1984.peg
   Rhea 15892; KEGG R00256; MetaNetX MNXR100030

6. Glutamate Decarboxylase (GLUDC), EC 4.1.1.15
   L-glutamate + proton → 4-Aminobutanoate + Carbon dioxide  (cytosol)
   Genes: (WP_008700436.1 or HMPREF9369_RS06445) or HMPREF9369_RS09270
   Rhea 17788; KEGG R00261; MetaNetX MNXR95942

7. glutamate dehydrogenase (NAD) (GLUDxi), EC 1.4.1.4
   L-glutamate + Water + Nicotinamide adenine dinucleotide → 2-Oxoglutarate + proton + Nicotinamide adenine dinucleotide - reduced + Ammonium  (cytosol)
   Genes: 693991.3.1730_6.peg
   MetaNetX MNXR82979

8. glutamate dehydrogenase (NADP) (GLUDy), EC 1.4.1.4
   L-glutamate + Water + Nicotinamide adenine dinucleotide phosphate ⇌ 2-Oxoglutarate + proton + Nicotinamide adenine dinucleotide phosphate - reduced + Ammonium  (cytosol)
   Genes: 693991.3.1730_2.peg
   MetaNetX MNXR82980